One subsystem of rm_A_aegypti (natJimenez/eukaryo_methods), a genome-scale metabolic model of an organism or community that the file does not name: 3 reactions and 41 genes.
The model file names no subsystems; reactions are grouped by the subsystem or pathway that their identifiers have in BiGG, VMH, KEGG or MetaCyc, so a group may be only a fragment of its pathway.

1. all-trans-retinol dehydrogenase;NADP-retinol dehydrogenase;all-trans-retinol dehydrogenase (NADP), EC 1.1.1.300
   all-trans-retinol + NADP+ <-> NADPH + H+ + all-trans-retinal  (system)
   Genes: XP_001649410.2 or XP_001652932.1 or XP_001655347.2 or XP_001656338.2 or XP_001656339.2 or XP_001660284.1 or XP_001661521.1 or XP_001662674.2 or XP_001663676.1 or XP_001663677.1 or XP_021695960.1 or XP_021695961.1 or XP_021699002.1 or XP_021705236.1 or XP_021705237.1 or XP_021705238.1 or XP_021705239.1 or XP_021708781.1
   Rhea 25036; KEGG R08379

2. all-trans-retinal dehydrogenase, EC 1.2.1.36
   NAD+ + all-trans-retinal + H2O -> NADH + 2 H+ + all-trans-retinoate  (system)
   Genes: XP_001648014.1
   Rhea 16177; KEGG R02123

3. all-trans-retinol dehydrogenase, EC 1.1.1.105
   all-trans-retinol + NAD+ <-> NADH + H+ + all-trans-retinal  (system)
   Genes: XP_001648843.2 or XP_001648844.1 or XP_001649748.1 or XP_001651887.1 or XP_001651898.2 or XP_001651899.2 or XP_001660285.1 or XP_001660286.1 or XP_001661689.1 or XP_001663811.2 or XP_021695873.1 or XP_021695879.1 or XP_021695890.1 or XP_021698248.1 or XP_021701800.1 or XP_021701801.1 or XP_021701802.1 or XP_021701803.1 or XP_021705093.1 or XP_021705343.1 or XP_021705344.1 or XP_021711709.1
   Evidence: PMID 5972368, 12372410, 18926804
   Rhea 21287; KEGG R02124

Genes: XP_001648014.1, XP_001649410.2, XP_001652932.1, XP_001655347.2, XP_001656338.2, XP_001656339.2, XP_001660284.1, XP_001661521.1, XP_001662674.2, XP_001663676.1, XP_001663677.1, XP_021695960.1, XP_021695961.1, XP_021699002.1, XP_021705236.1, XP_021705237.1, XP_021705238.1, XP_021705239.1, XP_021708781.1, XP_001648843.2, XP_001648844.1, XP_001649748.1, XP_001651887.1, XP_001651898.2, XP_001651899.2, XP_001660285.1, XP_001660286.1, XP_001661689.1, XP_001663811.2, XP_021695873.1, XP_021695879.1, XP_021695890.1, XP_021698248.1, XP_021701800.1, XP_021701801.1, XP_021701802.1, XP_021701803.1, XP_021705093.1, XP_021705343.1, XP_021705344.1, XP_021711709.1

Subsystem: Retinol metabolism